Pentose phosphate pathway - Escherichia coli O55:H7 CB9615 (EPEC)
KEGG pathway eok00030
Organism: Escherichia coli O55:H7 CB9615 (EPEC) (Prokaryotes > Bacteria > Enterobacteria > Escherichia)
The steps and any description are KEGG's general ones. This genome's genes are matched to them by orthology.
Class: Metabolism > Carbohydrate metabolism

The pentose phosphate pathway is a process of glucose turnover that produces NADPH as reducing equivalents and pentoses as essential parts of nucleotides. There are two different phases in the pathway. One is irreversible oxidative phase in which glucose-6P is converted to ribulose-5P by oxidative decarboxylation, and NADPH is generated. The other is reversible non-oxidative phase in which phosphorylated sugars are interconverted to generate xylulose-5P, ribulose-5P, and ribose-5P. Phosphoribosyl pyrophosphate (PRPP) formed from ribose-5P is an activated compound used in the biosynthesis of histidine and purine/pyrimidine nucleotides. This pathway map also shows the Entner-Doudoroff pathway where 6-P-gluconate is dehydrated and then cleaved into pyruvate and glyceraldehyde-3P.

## Pentose phosphate pathway (Pentose phosphate cycle) (module M00004, complete in this genome)
(1) beta-D-Glucose 6-phosphate => D-Glucono-1,5-lactone 6-phosphate. beta-D-Glucose 6-phosphate + NADP+ <=> D-Glucono-1,5-lactone 6-phosphate + NADPH + H+ (R02736, EC 1.1.1.363, 1.1.1.49). Catalysed by glucose-6-phosphate 1-dehydrogenase: zwf (G2583_2304). Alternatively: beta-D-Glucose 6-phosphate + NAD+ <=> D-Glucono-1,5-lactone 6-phosphate + NADH + H+ (R10907, EC 1.1.1.363). Catalysed by glucose-6-phosphate 1-dehydrogenase: zwf.
(2) D-Glucono-1,5-lactone 6-phosphate => 6-Phospho-D-gluconate. D-Glucono-1,5-lactone 6-phosphate + H2O <=> 6-Phospho-D-gluconate (R02035, EC 3.1.1.31). Catalysed by 6-phosphogluconolactonase: pgl (G2583_0933).
(3) 6-Phospho-D-gluconate => D-Ribulose 5-phosphate. 6-Phospho-D-gluconate + NADP+ <=> D-Ribulose 5-phosphate + CO2 + NADPH + H+ (R01528, EC 1.1.1.44). Catalysed by 6-phosphogluconate dehydrogenase: gnd (G2583_2553). Alternatively: 6-Phospho-D-gluconate + NAD+ <=> D-Ribulose 5-phosphate + CO2 + NADH + H+ (R10221, EC 1.1.1.343). Catalysed by 6-phosphogluconate dehydrogenase: gnd.
(4) D-Ribulose 5-phosphate <=> D-Xylulose 5-phosphate (R01529, EC 5.1.3.1). Catalysed by ribulose-phosphate 3-epimerase: rpe (G2583_4083).
(5) From the product of step 3: D-Ribulose 5-phosphate <=> D-Ribose 5-phosphate. D-Ribose 5-phosphate <=> D-Ribulose 5-phosphate (R01056, EC 5.3.1.6). Catalysed by ribose 5-phosphate isomerase A: rpiA (G2583_3569).
(6) D-Ribose 5-phosphate + D-Xylulose 5-phosphate <=> Sedoheptulose 7-phosphate + D-Glyceraldehyde 3-phosphate. Sedoheptulose 7-phosphate + D-Glyceraldehyde 3-phosphate <=> D-Ribose 5-phosphate + D-Xylulose 5-phosphate (R01641, EC 2.2.1.1). Catalysed by transketolase: tktB (G2583_2987), tktA (G2583_3593).
(7) Sedoheptulose 7-phosphate + D-Glyceraldehyde 3-phosphate <=> D-Erythrose 4-phosphate + D-Fructose 6-phosphate (R08575, EC 2.2.1.2). Catalysed by transaldolase: talB (G2583_0008), talA (G2583_2986).
(8) D-Erythrose 4-phosphate + D-Xylulose 5-phosphate <=> D-Fructose 6-phosphate + D-Glyceraldehyde 3-phosphate. D-Fructose 6-phosphate + D-Glyceraldehyde 3-phosphate <=> D-Erythrose 4-phosphate + D-Xylulose 5-phosphate (R01067, EC 2.2.1.1). Catalysed by transketolase: tktB, tktA.
(9) D-Fructose 6-phosphate <=> alpha-D-Glucose 6-phosphate. alpha-D-Glucose 6-phosphate <=> D-Fructose 6-phosphate (R13199, EC 5.3.1.9). Catalysed by glucose-6-phosphate isomerase: pgi (G2583_4850).
(10) alpha-D-Glucose 6-phosphate <=> beta-D-Glucose 6-phosphate (R02739, EC 5.3.1.9). Catalysed by glucose-6-phosphate isomerase: pgi.

## Entner-Doudoroff pathway, glucose-6P => glyceraldehyde-3P + pyruvate (module M00008, complete in this genome)
(1) beta-D-Glucose 6-phosphate => D-Glucono-1,5-lactone 6-phosphate. Reaction R02736 (zwf), as in step 1 of module M00004.
(2) D-Glucono-1,5-lactone 6-phosphate => 6-Phospho-D-gluconate. Reaction R02035 (pgl), as in step 2 of module M00004.
(3) 6-Phospho-D-gluconate => 2-Dehydro-3-deoxy-6-phospho-D-gluconate. 6-Phospho-D-gluconate <=> 2-Dehydro-3-deoxy-6-phospho-D-gluconate + H2O (R02036, EC 4.2.1.12). Catalysed by phosphogluconate dehydratase: edd (G2583_2303).
(4) 2-Dehydro-3-deoxy-6-phospho-D-gluconate <=> D-Glyceraldehyde 3-phosphate + Pyruvate (R05605, EC 4.1.2.14). Catalysed by 2-dehydro-3-deoxyphosphogluconate aldolase / (4S)-4-hydroxy-2-oxoglutarate aldolase: eda (G2583_2302).

## Formaldehyde assimilation, ribulose monophosphate pathway (module M00345, partly present)
(1) D-Ribulose 5-phosphate + Formaldehyde <=> D-arabino-Hex-3-ulose 6-phosphate. Reaction R05338. No gene is listed for this step.
(2) D-arabino-Hex-3-ulose 6-phosphate <=> D-Fructose 6-phosphate. Reaction R05339. No gene is listed for this step.
(3) D-Fructose 6-phosphate => D-Fructose 1,6-bisphosphate. ATP + D-Fructose 6-phosphate <=> ADP + D-Fructose 1,6-bisphosphate (R00756, EC 2.7.1.11). Catalysed by 6-phosphofructokinase 1: pfkA (G2583_4720); 6-phosphofructokinase 2: pfkB (G2583_2169).
(4) D-Fructose 1,6-bisphosphate <=> D-Glyceraldehyde 3-phosphate. D-Fructose 1,6-bisphosphate <=> Glycerone phosphate + D-Glyceraldehyde 3-phosphate (R01068, EC 4.1.2.13). Catalysed by fructose-bisphosphate aldolase, class II: fbaA (G2583_3579), G2583_4912; fructose-bisphosphate aldolase, class I: fbaB (G2583_2629).

## Further reactions
  D-Ribose 5-phosphate <=> 5-Phospho-alpha-D-ribose 1-diphosphate. ATP + D-Ribose 5-phosphate <=> AMP + 5-Phospho-alpha-D-ribose 1-diphosphate (R01049, EC 2.7.6.1). Catalysed by ribose-phosphate pyrophosphokinase: prs (G2583_1478).
  2-Dehydro-3-deoxy-D-gluconate => 2-Dehydro-3-deoxy-6-phospho-D-gluconate. ATP + 2-Dehydro-3-deoxy-D-gluconate <=> ADP + 2-Dehydro-3-deoxy-6-phospho-D-gluconate (R01541, EC 2.7.1.45). Catalysed by 2-dehydro-3-deoxygluconokinase: kdgK (G2583_4262).
  D-Fructose 1,6-bisphosphate => D-Fructose 6-phosphate. D-Fructose 1,6-bisphosphate + H2O <=> D-Fructose 6-phosphate + Orthophosphate (R00762, EC 3.1.3.11). Catalysed by fructose-1,6-bisphosphatase II: yggF (G2583_3589), glpX (G2583_4730); fructose-1,6-bisphosphatase I: fbp (G2583_5061).
  alpha-D-Glucose 6-phosphate <=> beta-D-Fructose 6-phosphate (R02740, EC 5.3.1.9). Catalysed by glucose-6-phosphate isomerase: pgi.
  D-Gluconic acid => 6-Phospho-D-gluconate. ATP + D-Gluconic acid <=> ADP + 6-Phospho-D-gluconate (R01737, EC 2.7.1.12). Catalysed by gluconokinase: gntK (G2583_4139).
  D-Gluconic acid <=> 2-Keto-D-gluconic acid. D-Gluconic acid + NADP+ <=> 2-Keto-D-gluconic acid + NADPH + H+ (R01739, EC 1.1.1.215). Catalysed by glyoxylate/hydroxypyruvate/2-ketogluconate reductase: ghrB (G2583_4295).
  D-Ribose <=> D-Ribose 5-phosphate. ATP + D-Ribose <=> ADP + D-Ribose 5-phosphate (R01051, EC 2.7.1.15). Catalysed by ribokinase: rbsK (G2583_4548).
  alpha-D-Ribose 1-phosphate <=> D-Ribose 5-phosphate (R01057, EC 5.4.2.2, 5.4.2.7). Catalysed by phosphoglucomutase: pgm (G2583_0849); phosphopentomutase: deoB (G2583_5243).
  2-Deoxy-D-ribose 1-phosphate <=> 2-Deoxy-D-ribose 5-phosphate (R02749, EC 5.4.2.7). Catalysed by phosphopentomutase: deoB.
  2-Deoxy-D-ribose 5-phosphate <=> D-Glyceraldehyde 3-phosphate. 2-Deoxy-D-ribose 5-phosphate <=> D-Glyceraldehyde 3-phosphate + Acetaldehyde (R01066, EC 4.1.2.4). Catalysed by deoxyribose-phosphate aldolase: deoC (G2583_5241).
  Deoxyribose <=> 2-Deoxy-D-ribose 5-phosphate. 2-Deoxy-D-ribose 5-phosphate + ADP <=> Deoxyribose + ATP (R02750, EC 2.7.1.15). Catalysed by ribokinase: rbsK.
  D-Glucose => D-Glucono-1,5-lactone. D-Glucose + Ubiquinone <=> D-Glucono-1,5-lactone + Ubiquinol (R06620, EC 1.1.5.2). Catalysed by quinoprotein glucose dehydrogenase: gcd (G2583_0128).
  D-Ribose 1,5-bisphosphate => 5-Phospho-alpha-D-ribose 1-diphosphate. D-Ribose 1,5-bisphosphate + ATP <=> 5-Phospho-alpha-D-ribose 1-diphosphate + ADP (R06836, EC 2.7.4.23). Catalysed by ribose 1,5-bisphosphokinase: phnN (G2583_4921).

## Compounds on the reference map, across all species
Pyruvate; D-Glucose; D-Fructose 6-phosphate; D-Ribose 5-phosphate; D-Glyceraldehyde 3-phosphate; 5-Phospho-alpha-D-ribose 1-diphosphate; D-Ribose; 3-Phospho-D-glycerate; D-Glucono-1,5-lactone; D-Ribulose 5-phosphate; 2-Dehydro-3-deoxy-D-gluconate; beta-D-Glucose; D-Xylulose 5-phosphate; D-Gluconic acid; D-Glycerate; D-Erythrose 4-phosphate; 6-Phospho-D-gluconate; D-Fructose 1,6-bisphosphate; D-Glyceraldehyde; alpha-D-Ribose 1-phosphate; 2-Phospho-D-glycerate; alpha-D-Glucose 6-phosphate; 2-Deoxy-D-ribose 1-phosphate; 2-Deoxy-D-ribose 5-phosphate; D-Ribose 1,5-bisphosphate; beta-D-Glucose 6-phosphate; D-Ribulose 1,5-bisphosphate; 6-Phospho-2-dehydro-D-gluconate; D-Glucono-1,5-lactone 6-phosphate; Deoxyribose; Sedoheptulose; 2-Amino-2-deoxy-D-gluconate; 2-Dehydro-3-deoxy-6-phospho-D-gluconate; Sedoheptulose 7-phosphate; D-arabino-Hex-3-ulose 6-phosphate; 2-Keto-D-gluconic acid; D-Glucosaminate-6-phosphate

## Modules complete in this genome
  Glucuronate degradation, glucuronate => pyruvate + glyceraldehyde-3P (M00061)
  Pentose phosphate pathway (Pentose phosphate cycle) (M00004)
  PRPP biosynthesis, ribose-5P => PRPP (M00005)
  Pentose phosphate pathway, oxidative phase, glucose-6P => ribulose-5P (M00006)
  Pentose phosphate pathway, non-oxidative phase, fructose-6P => ribose-5P (M00007)
  Entner-Doudoroff pathway, glucose-6P => glyceraldehyde-3P + pyruvate (M00008)
  Galacturonate degradation, bacteria, galacturonate => pyruvate + glyceraldehyde-3P (M00631)

## Related pathways
  Glycolysis / Gluconeogenesis; Pentose and glucuronate interconversions; Galactose metabolism; Purine metabolism; Pyrimidine metabolism; Histidine metabolism; Glyoxylate and dicarboxylate metabolism; Vitamin B6 metabolism
